One subsystem of Lactobacillus johnsonii strain 117d (Tjmoutinho/Lactobacillus), a genome-scale metabolic model of Lactobacillus johnsonii: 3 reactions and 1 gene.
The model file names no subsystems; reactions are grouped by the subsystem or pathway that their identifiers have in BiGG, VMH, KEGG or MetaCyc, so a group may be only a fragment of its pathway.

1. 4-hydroxy-5-phenyltetrahydro-1,3-oxazin-2-one:NAD+ oxidoreductase, EC 1.1.1.1
   NAD + 4-Hydroxy-5-phenyltetrahydro-1,3-oxazin-2-one <-> NADH + H+ + 5-Phenyl-1,3-oxazinane-2,4-dione  (cytosol)
   Genes: 33959_._334_._peg_._381

2. alcophosphamide:NAD+ oxidoreductase, EC 1.1.1.1
   NADH + H+ + Aldophosphamide <-> NAD + Alcophosphamide  (cytosol)
   Genes: 33959_._334_._peg_._381

3. 2-phenyl-1,3-propanediol monocarbamate:NAD+ oxidoreductase, EC 1.1.1.1
   NAD + 2-Phenyl-1,3-propanediol monocarbamate <-> NADH + H+ + 3-Carbamoyl-2-phenylpropionaldehyde  (cytosol)
   Genes: 33959_._334_._peg_._381

Subsystem: Drug metabolism - cytochrome P450